Organism: Mus musculus
Category: Metabolic
Propagated by homology from PW036823

## Description
A triglyceride (TG, triacylglycerol, TAG, or triacylglyceride) is an ester derived from glycerol and three fatty acids. Triglycerides are the main constituents of body fat in humans and other animals, as well as vegetable fat. They are also present in the blood to enable the bidirectional transference of adipose fat and blood glucose from the liver, and are a major component of human skin oils (Wikipedia). De novo biosynthesis of triglycerides is also known as the phosphatidic acid pathway, and it is mainly associated with the liver and adipose tissue. All membrane-localized enzymes are coloured dark green in the image. First, dihydroxyacetone phosphate (or glycerone phosphate) from glycolysis is used by the cytosolic enzyme glycerol-3-phosphate dehydrogenase [NAD(+)] to synthesize sn-glycerol 3-phosphate. Second, the mitochondrial outer membrane enzyme glycerol-3-phosphate acyltransferase esterifies an acyl-group to the sn-1 position of sn-glycerol 3-phosphate to form 1-acyl-sn-glycerol 3-phosphate (lysophosphatidic acid or LPA). The next three steps are localized to the endoplasmic reticulum membrane. The enzyme 1-acyl-sn-glycerol-3-phosphate acyltransferase converts LPA into phosphatidic acid (1,2-diacyl-sn-glycerol 3-phosphate) by esterifying an acyl-group to the sn-2 position of the glycerol backbone. Next, magnesium-dependent phosphatidate phosphatase catalyzes the conversion of phosphatidic acid into diacylglycerol. Last, the enzyme diacylglycerol O-acyltransferase synthesizes triacylglycerol from diacylglycerol and a fatty acyl-CoA.

## Proteins
Diacylglycerol O-acyltransferase 1 (Dgat1, Q9Z2A7); Glycerol-3-phosphate acyltransferase 1, mitochondrial (Gpam, Q61586); Phosphatidate phosphatase LPIN1 (Lpin1, Q91ZP3); 1-acyl-sn-glycerol-3-phosphate acyltransferase beta (Agpat2, Q8K3K7); Glycerol-3-phosphate dehydrogenase [NAD(+)], cytoplasmic (Gpd1, P13707)

## Metabolites
Coenzyme A; DG(21:0/i-20:0/0:0); Dihydroxyacetone phosphate; Glycerol 3-phosphate; Heneicosanoyl-CoA; Hydrogen Ion; Isoeicosanoyl-CoA; Isoheneicosanoyl-CoA; LPA(21:0/0:0); NAD; NADH; PA(21:0/i-20:0); Phosphate; TG(21:0/i-20:0/i-21:0); Water

## Reactions
1. NADH + Dihydroxyacetone phosphate + Hydrogen Ion => NAD + Glycerol 3-phosphate; catalysed by Glycerol-3-phosphate dehydrogenase [NAD(+)], cytoplasmic (Gpd1)
2. Heneicosanoyl-CoA + Glycerol 3-phosphate => Coenzyme A + LPA(21:0/0:0); catalysed by Glycerol-3-phosphate acyltransferase 1, mitochondrial (Gpam)
3. Transport: LPA(21:0/0:0) [Mitochondrial Outer Membrane] => LPA(21:0/0:0) [Endoplasmic Reticulum Membrane]
4. LPA(21:0/0:0) + Isoeicosanoyl-CoA => Coenzyme A + PA(21:0/i-20:0); catalysed by 1-acyl-sn-glycerol-3-phosphate acyltransferase beta (Agpat2)
5. Water + PA(21:0/i-20:0) => DG(21:0/i-20:0/0:0) + Phosphate; catalysed by Phosphatidate phosphatase LPIN1 (Lpin1)
6. Isoheneicosanoyl-CoA + DG(21:0/i-20:0/0:0) => Coenzyme A + TG(21:0/i-20:0/i-21:0); catalysed by Diacylglycerol O-acyltransferase 1 (Dgat1)

## Linked pathways
Glycolysis via Dihydroxyacetone phosphate

## References
PMID 8944226

Pathway: De Novo Triacylglycerol Biosynthesis TG(21:0/i-20:0/i-21:0) (SMP0102439, PW103479)